Lactobacillus manihotivorans DSM 13343 = JCM 12514 (Tjmoutinho/Lactobacillus): Thiamine metabolism
Organism: Lacticaseibacillus manihotivorans DSM 13343 = JCM 12514
6 reactions and 5 genes.
The model file names no subsystems; reactions are grouped by the subsystem or pathway that their identifiers have in BiGG, VMH, KEGG or MetaCyc, so a group may be only a fragment of its pathway.

1. ATP:thiamine diphosphotransferase, EC 2.7.6.2
   ATP + Thiamin <-> AMP + TPP + H+  (cytosol)
   Genes: 1423769_._4_._peg_._1393

2. ATP:thiamin-phosphate phosphotransferase, EC 2.7.4.16
   ATP + H+ + Thiamine phosphate <-> ADP + TPP  (cytosol)
   Genes: 1423769_._4_._peg_._2212

3. Thiamin hydrolase, EC 3.5.99.2
   H2O + Thiamin -> H+ + Toxopyrimidine + 4-Methyl-5--2-hydroxyethyl-thiazole  (cytosol)
   Genes: 1423769_._4_._peg_._2415

4. ATP:4-amino-5-hydroxymethyl-2-methylpyrimidine 5-phosphotransferase, EC 2.7.1.49
   ATP + Toxopyrimidine <-> ADP + H+ + 4-Amino-5-phosphomethyl-2-methylpyrimidine  (cytosol)
   Genes: 1423769_._4_._peg_._322

5. ATP:4-amino-2-methyl-5-phosphomethylpyrimidine phosphotransferase, EC 2.7.4.7
   ATP + H+ + 4-Amino-5-phosphomethyl-2-methylpyrimidine <-> ADP + 4-Amino-2-methyl-5-diphosphomethylpyrimidine  (cytosol)
   Genes: 1423769_._4_._peg_._322

6. 1-Deoxy-D-xylulose-5-phosphate pyruvate-lyase (carboxylating), EC 2.2.1.7
   Pyruvate + H+ + Glyceraldehyde3-phosphate -> CO2 + 1-deoxy-D-xylulose5-phosphate  (cytosol)
   Genes: 1423769_._4_._peg_._396